Xylan Metabolism in an organism or community that the file does not name
Subsystem of SRR9220299.asm1 (Gibbons-Lab/2021_microbiome_course_data), a genome-scale metabolic model of an organism or community that the file does not name. It holds 4 reactions and 2 genes.
The model file names no subsystems; reactions are grouped by the subsystem or pathway that their identifiers have in BiGG, VMH, KEGG or MetaCyc, so a group may be only a fragment of its pathway.

1. Alpha-glucuronidase, de-branching xylan (GLCURS1)
   H2O + Xylan (4 backbone units, 1 glcur side chain) <-> D-Glucuronate + Xylotetraose  (cytosol)
   MetaNetX MNXR100232

2. Exo-xylosidase (XYLOS1)
   3 H2O + Xylotetraose <-> 4 D-Xylose  (cytosol)
   Genes: k141_335_3 or k141_437_5
   MetaNetX MNXR105258

3. Exo-xylosidase (XYLOS2)
   2 H2O + Xylotriose <-> 3 D-Xylose  (cytosol)
   Genes: k141_335_3 or k141_437_5
   MetaNetX MNXR105259

4. Exo-xylosidase (XYLOS3)
   H2O + Xylobiose <-> 2 D-Xylose  (cytosol)
   Genes: k141_335_3 or k141_437_5
   MetaNetX MNXR105260

Genes: k141_335_3, k141_437_5